microbacterium_CSC_031_model annotated_curated (pnnl-predictive-phenomics/concerto): Glycine, serine and threonine metabolism
Organism: an organism or community that the file does not name
3 reactions.
The model file names no subsystems; reactions are grouped by the subsystem or pathway that their identifiers have in BiGG, VMH, KEGG or MetaCyc, so a group may be only a fragment of its pathway.

reaction | equation | compartment | EC | gene rule | PMID
R_BETALDHx: Betaine-aldehyde dehydrogenase | Betaine aldehyde [C_c] + H2O [cytosol] + NAD+ [C_c] => Glycine betaine [C_c] + 2 H+ [cytosol] + NADH [C_c] | several | 1.2.1.8 | - | -
R_GCCa: Glycine-cleavage complex | Glycine [C_c] + H+ [cytosol] + Lipoylprotein S2X [C_c] => S Aminomethyldihydrolipoylprotein CH6NS2X [C_c] + CO2 [C_c] | several | 1.4.4.2 | - | -
R_OBDHc: 2-Oxobutanoate dehydrogenase, cytosolic | 2-Oxobutanoate + CoA + NAD+ => CO2 + NADH + Propanoyl-CoA | C_c | - | - | -